Ascorbate and aldarate metabolism - Polynucleobacter sp. SHI8
KEGG pathway poln00053
Organism: Polynucleobacter sp. SHI8 (Prokaryotes > Bacteria > Betaproteobacteria > Polynucleobacter)
Projected from a reference pathway through KEGG orthologs, so not all of it need apply to this organism.
Only part of this genome's gene assignments is listed here.
Class: Metabolism > Carbohydrate metabolism

Reactions
* UDP-glucose => UDP-glucuronate. UDP-glucose + H2O + 2 NAD+ <=> UDP-glucuronate + 2 NADH + 2 H+ (R00286, EC 1.1.1.22). Catalysed by UDPglucose 6-dehydrogenase: udg (PSHI8_14950).
